# Fatty acid degradation - Dechloromonas sp. TW-R-39-2
KEGG pathway dech00071
Organism: Dechloromonas sp. TW-R-39-2 (Prokaryotes > Bacteria > Betaproteobacteria > Dechloromonas)
The steps and any description are KEGG's general ones. This genome's genes are matched to them by orthology.
Class: Metabolism > Lipid metabolism

## beta-Oxidation (module M00087, complete in this genome)
1) Palmitoyl-CoA => trans-Hexadec-2-enoyl-CoA. Palmitoyl-CoA + FAD <=> trans-Hexadec-2-enoyl-CoA + FADH2 (R01279, EC 1.3.99.-). Catalysed by acyl-CoA dehydrogenase: GBK02_12110.
2) trans-Hexadec-2-enoyl-CoA <=> (S)-3-Hydroxyhexadecanoyl-CoA. (S)-3-Hydroxyhexadecanoyl-CoA <=> trans-Hexadec-2-enoyl-CoA + H2O (R04738, EC 4.2.1.17). Catalysed by enoyl-CoA hydratase: GBK02_02600; 3-hydroxyacyl-CoA dehydrogenase / enoyl-CoA hydratase / 3-hydroxybutyryl-CoA epimerase: GBK02_12095.
3) (S)-3-Hydroxyhexadecanoyl-CoA <=> 3-Oxopalmitoyl-CoA. (S)-3-Hydroxyhexadecanoyl-CoA + NAD+ <=> 3-Oxopalmitoyl-CoA + NADH + H+ (R04737, EC 1.1.1.35). Catalysed by 3-hydroxyacyl-CoA dehydrogenase / enoyl-CoA hydratase / 3-hydroxybutyryl-CoA epimerase: GBK02_12095; 3-hydroxyacyl-CoA dehydrogenase: GBK02_12085.
4) 3-Oxopalmitoyl-CoA <=> Tetradecanoyl-CoA + Acetyl-CoA. Tetradecanoyl-CoA + Acetyl-CoA <=> CoA + 3-Oxopalmitoyl-CoA (R03991, EC 2.3.1.16). Catalysed by acetyl-CoA acyltransferase: GBK02_12080.
5) Tetradecanoyl-CoA => trans-Tetradec-2-enoyl-CoA. Tetradecanoyl-CoA + FAD <=> trans-Tetradec-2-enoyl-CoA + FADH2 (R03990, EC 1.3.99.-). Catalysed by acyl-CoA dehydrogenase: GBK02_12110.
6) trans-Tetradec-2-enoyl-CoA <=> (S)-3-Hydroxytetradecanoyl-CoA. (S)-3-Hydroxytetradecanoyl-CoA <=> trans-Tetradec-2-enoyl-CoA + H2O (R04740, EC 4.2.1.17). Catalysed by enoyl-CoA hydratase: GBK02_02600; 3-hydroxyacyl-CoA dehydrogenase / enoyl-CoA hydratase / 3-hydroxybutyryl-CoA epimerase: GBK02_12095.
7) (S)-3-Hydroxytetradecanoyl-CoA <=> 3-Oxotetradecanoyl-CoA. (S)-3-Hydroxytetradecanoyl-CoA + NAD+ <=> 3-Oxotetradecanoyl-CoA + NADH (R04739, EC 1.1.1.35). Catalysed by 3-hydroxyacyl-CoA dehydrogenase / enoyl-CoA hydratase / 3-hydroxybutyryl-CoA epimerase: GBK02_12095; 3-hydroxyacyl-CoA dehydrogenase: GBK02_12085.
8) 3-Oxotetradecanoyl-CoA <=> Lauroyl-CoA + Acetyl-CoA. Lauroyl-CoA + Acetyl-CoA <=> CoA + 3-Oxotetradecanoyl-CoA (R03858, EC 2.3.1.16). Catalysed by acetyl-CoA acyltransferase: GBK02_12080.
9) Lauroyl-CoA => 2-trans-Dodecenoyl-CoA. Lauroyl-CoA + FAD <=> 2-trans-Dodecenoyl-CoA + FADH2 (R03857, EC 1.3.99.-). Catalysed by acyl-CoA dehydrogenase: GBK02_12110.
10) 2-trans-Dodecenoyl-CoA <=> (S)-3-Hydroxydodecanoyl-CoA. (S)-3-Hydroxydodecanoyl-CoA <=> 2-trans-Dodecenoyl-CoA + H2O (R04170, EC 4.2.1.17). Catalysed by enoyl-CoA hydratase: GBK02_02600; 3-hydroxyacyl-CoA dehydrogenase / enoyl-CoA hydratase / 3-hydroxybutyryl-CoA epimerase: GBK02_12095.
11) (S)-3-Hydroxydodecanoyl-CoA <=> 3-Oxododecanoyl-CoA. (S)-3-Hydroxydodecanoyl-CoA + NAD+ <=> 3-Oxododecanoyl-CoA + NADH + H+ (R04741, EC 1.1.1.35). Catalysed by 3-hydroxyacyl-CoA dehydrogenase / enoyl-CoA hydratase / 3-hydroxybutyryl-CoA epimerase: GBK02_12095; 3-hydroxyacyl-CoA dehydrogenase: GBK02_12085.
12) 3-Oxododecanoyl-CoA <=> Decanoyl-CoA + Acetyl-CoA. Decanoyl-CoA + Acetyl-CoA <=> CoA + 3-Oxododecanoyl-CoA (R04742, EC 2.3.1.16). Catalysed by acetyl-CoA acyltransferase: GBK02_12080.
13) Decanoyl-CoA => trans-Dec-2-enoyl-CoA. Decanoyl-CoA + FAD <=> trans-Dec-2-enoyl-CoA + FADH2 (R04754, EC 1.3.99.-). Catalysed by acyl-CoA dehydrogenase: GBK02_12110.
14) trans-Dec-2-enoyl-CoA <=> (S)-Hydroxydecanoyl-CoA. (S)-Hydroxydecanoyl-CoA <=> trans-Dec-2-enoyl-CoA + H2O (R04744, EC 4.2.1.17). Catalysed by enoyl-CoA hydratase: GBK02_02600; 3-hydroxyacyl-CoA dehydrogenase / enoyl-CoA hydratase / 3-hydroxybutyryl-CoA epimerase: GBK02_12095.
15) (S)-Hydroxydecanoyl-CoA <=> 3-Oxodecanoyl-CoA. (S)-Hydroxydecanoyl-CoA + NAD+ <=> 3-Oxodecanoyl-CoA + NADH + H+ (R04743, EC 1.1.1.35). Catalysed by 3-hydroxyacyl-CoA dehydrogenase: GBK02_12085.
16) 3-Oxodecanoyl-CoA <=> Octanoyl-CoA + Acetyl-CoA. Octanoyl-CoA + Acetyl-CoA <=> CoA + 3-Oxodecanoyl-CoA (R03778, EC 2.3.1.16). Catalysed by acetyl-CoA acyltransferase: GBK02_12080.
17) Octanoyl-CoA => trans-Oct-2-enoyl-CoA. Octanoyl-CoA + FAD <=> trans-Oct-2-enoyl-CoA + FADH2 (R03777, EC 1.3.99.-). Catalysed by acyl-CoA dehydrogenase: GBK02_12110.
18) trans-Oct-2-enoyl-CoA <=> (S)-3-Hydroxyoctanoyl-CoA. (S)-3-Hydroxyoctanoyl-CoA <=> trans-Oct-2-enoyl-CoA + H2O (R04746, EC 4.2.1.17). Catalysed by enoyl-CoA hydratase: GBK02_02600; 3-hydroxyacyl-CoA dehydrogenase / enoyl-CoA hydratase / 3-hydroxybutyryl-CoA epimerase: GBK02_12095.
19) (S)-3-Hydroxyoctanoyl-CoA <=> 3-Oxooctanoyl-CoA. (S)-3-Hydroxyoctanoyl-CoA + NAD+ <=> 3-Oxooctanoyl-CoA + NADH + H+ (R04745, EC 1.1.1.35). Catalysed by 3-hydroxyacyl-CoA dehydrogenase / enoyl-CoA hydratase / 3-hydroxybutyryl-CoA epimerase: GBK02_12095; 3-hydroxyacyl-CoA dehydrogenase: GBK02_12085.
20) 3-Oxooctanoyl-CoA <=> Hexanoyl-CoA + Acetyl-CoA. Hexanoyl-CoA + Acetyl-CoA <=> CoA + 3-Oxooctanoyl-CoA (R04747, EC 2.3.1.16). Catalysed by acetyl-CoA acyltransferase: GBK02_12080.
21) Hexanoyl-CoA => trans-Hex-2-enoyl-CoA. Hexanoyl-CoA + FAD <=> trans-Hex-2-enoyl-CoA + FADH2 (R04751, EC 1.3.8.1, 1.3.99.-). Catalysed by butyryl-CoA dehydrogenase: GBK02_02210; acyl-CoA dehydrogenase: GBK02_12110.
22) trans-Hex-2-enoyl-CoA <=> (S)-Hydroxyhexanoyl-CoA. (S)-Hydroxyhexanoyl-CoA <=> trans-Hex-2-enoyl-CoA + H2O (R04749, EC 4.2.1.17). Catalysed by enoyl-CoA hydratase: GBK02_02600; 3-hydroxyacyl-CoA dehydrogenase / enoyl-CoA hydratase / 3-hydroxybutyryl-CoA epimerase: GBK02_12095.
23) (S)-Hydroxyhexanoyl-CoA <=> 3-Oxohexanoyl-CoA. (S)-Hydroxyhexanoyl-CoA + NAD+ <=> 3-Oxohexanoyl-CoA + NADH + H+ (R04748, EC 1.1.1.35). Catalysed by 3-hydroxyacyl-CoA dehydrogenase / enoyl-CoA hydratase / 3-hydroxybutyryl-CoA epimerase: GBK02_12095; 3-hydroxyacyl-CoA dehydrogenase: GBK02_12085.
24) 3-Oxohexanoyl-CoA <=> Butanoyl-CoA + Acetyl-CoA. Acetyl-CoA + Butanoyl-CoA <=> CoA + 3-Oxohexanoyl-CoA (R01177, EC 2.3.1.16, 2.3.1.9). Catalysed by acetyl-CoA C-acetyltransferase: GBK02_02220, GBK02_07065, GBK02_12105; acetyl-CoA acyltransferase: GBK02_12080.
25) Butanoyl-CoA => Crotonoyl-CoA. Butanoyl-CoA + FAD <=> FADH2 + Crotonoyl-CoA (R01175, EC 1.3.8.1, 1.3.99.-). Catalysed by butyryl-CoA dehydrogenase: GBK02_02210; acyl-CoA dehydrogenase: GBK02_12110.
26) Crotonoyl-CoA <=> (S)-3-Hydroxybutanoyl-CoA. (S)-3-Hydroxybutanoyl-CoA <=> Crotonoyl-CoA + H2O (R03026, EC 4.2.1.17). Catalysed by enoyl-CoA hydratase: GBK02_02600; 3-hydroxyacyl-CoA dehydrogenase / enoyl-CoA hydratase / 3-hydroxybutyryl-CoA epimerase: GBK02_12095.
27) (S)-3-Hydroxybutanoyl-CoA <=> Acetoacetyl-CoA. (S)-3-Hydroxybutanoyl-CoA + NAD+ <=> Acetoacetyl-CoA + NADH + H+ (R01975, EC 1.1.1.35). Catalysed by 3-hydroxyacyl-CoA dehydrogenase / enoyl-CoA hydratase / 3-hydroxybutyryl-CoA epimerase: GBK02_12095; 3-hydroxyacyl-CoA dehydrogenase: GBK02_12085.
28) Acetoacetyl-CoA <=> Acetyl-CoA. 2 Acetyl-CoA <=> CoA + Acetoacetyl-CoA (R00238, EC 2.3.1.16, 2.3.1.9). Catalysed by acetyl-CoA C-acetyltransferase: GBK02_02220, GBK02_07065, GBK02_12105; acetyl-CoA acyltransferase: GBK02_12080.

## Further reactions
* Hexadecanoic acid <=> Palmitoyl-CoA. ATP + Hexadecanoic acid + CoA <=> AMP + Palmitoyl-CoA + Diphosphate (R01280, EC 6.2.1.3). Catalysed by long-chain-fatty-acid---CoA ligase: GBK02_03475, GBK02_12065.
* (S)-3-Hydroxybutanoyl-CoA <=> (R)-3-Hydroxybutanoyl-CoA (R03276, EC 5.1.2.3). Catalysed by 3-hydroxyacyl-CoA dehydrogenase / enoyl-CoA hydratase / 3-hydroxybutyryl-CoA epimerase: GBK02_12095.
* Glutaryl-CoA => Crotonoyl-CoA. Glutaryl-CoA + FAD <=> FADH2 + Crotonoyl-CoA + CO2 (R02487, EC 1.3.8.6). Catalysed by glutaryl-CoA dehydrogenase: GBK02_01110.

## Modules complete in this genome
* beta-Oxidation, acyl-CoA synthesis (M00086)
* beta-Oxidation (M00087)
